One subsystem of Lactobacillus gasseri 130918 (Tjmoutinho/Lactobacillus), a genome-scale metabolic model of Lactobacillus gasseri 130918: 18 reactions and 27 genes.
The model file names no subsystems; reactions are grouped by the subsystem or pathway that their identifiers have in BiGG, VMH, KEGG or MetaCyc, so a group may be only a fragment of its pathway.

1. ATP:oxaloacetate carboxy-lyase (transphosphorylating;phosphoenolpyruvate-forming), EC 4.1.1.49
   ATP + Oxaloacetate => ADP + CO2 + Phosphoenolpyruvate  (cytosol)
   Genes: 1403312_._3_._peg_._169

2. ITP:oxaloacetate carboxy-lyase (adding ITP; phosphoenolpyruvate-forming), EC 4.1.1.32
   Oxaloacetate + ITP <=> CO2 + Phosphoenolpyruvate + IDP  (cytosol)
   Genes: 1403312_._3_._peg_._595

3. ATP:pyruvate 2-O-phosphotransferase, EC 2.7.1.40
   ATP + Pyruvate <=> ADP + Phosphoenolpyruvate + H+  (cytosol)
   Genes: 1403312_._3_._peg_._778

4. 2-phospho-D-glycerate hydro-lyase (phosphoenolpyruvate-forming), EC 4.2.1.11
   2-Phospho-D-glycerate <=> H2O + Phosphoenolpyruvate  (cytosol)
   Genes: 1403312_._3_._peg_._1088 or 1403312_._3_._peg_._567

5. Salicin 6-phosphate glucohydrolase, EC 3.2.1.86
   H2O + Salicin-6P => beta-D-Glucose 6-phosphate + Saligenin  (cytosol)
   Genes: (1403312_._3_._peg_._1528 or 1403312_._3_._peg_._1608 or 1403312_._3_._peg_._1693 or 1403312_._3_._peg_._207 or 1403312_._3_._peg_._213 or 1403312_._3_._peg_._219) or (1403312_._3_._peg_._1528 or 1403312_._3_._peg_._1608 or 1403312_._3_._peg_._1693 or 1403312_._3_._peg_._207 or 1403312_._3_._peg_._213 or 1403312_._3_._peg_._219)

6. beta-D-Glucose 6-phosphate ketol-isomerase, EC 5.3.1.9
   beta-D-Glucose 6-phosphate <=> D-fructose-6-phosphate  (cytosol)
   Genes: 1403312_._3_._peg_._623

7. alpha-D-Glucose 6-phosphate ketol-isomerase, EC 5.1.3.15, 5.3.1.9
   D-glucose-6-phosphate <=> beta-D-Glucose 6-phosphate  (cytosol)
   Genes: 1403312_._3_._peg_._623

8. D-Glyceraldehyde-3-phosphate:NAD+ oxidoreductase(phosphorylating), EC 1.2.1.12, 1.2.1.59
   NAD + Phosphate + Glyceraldehyde3-phosphate <=> NADH + H+ + 1,3-Bisphospho-D-glycerate  (cytosol)
   Genes: 1403312_._3_._peg_._564

9. ATP:3-phospho-D-glycerate 1-phosphotransferase, EC 2.7.2.3
   ATP + 3-Phosphoglycerate <=> ADP + 1,3-Bisphospho-D-glycerate  (cytosol)
   Genes: 1403312_._3_._peg_._565

10. GTP:oxaloacetate carboxy-lyase (adding GTP;phosphoenolpyruvate-forming), EC 4.1.1.32
   Oxaloacetate + GTP => CO2 + GDP + Phosphoenolpyruvate  (cytosol)
   Genes: 1403312_._3_._peg_._595

11. (S)-Lactate:NAD+ oxidoreductase, EC 1.1.1.27
   NAD + L-Lactate <=> NADH + Pyruvate + H+  (cytosol)
   Genes: (1403312_._3_._peg_._1076 or 1403312_._3_._peg_._1602 or 1403312_._3_._peg_._1815 or 1403312_._3_._peg_._368) or (1403312_._3_._peg_._1076 or 1403312_._3_._peg_._1602 or 1403312_._3_._peg_._1815 or 1403312_._3_._peg_._368)

12. pyruvate:thiamin diphosphate acetaldehydetransferase (decarboxylating), EC 1.2.4.1, 2.2.1.6, 4.1.1.1
   Pyruvate + TPP + H+ => CO2 + 2-Hydroxyethyl-ThPP  (cytosol)
   Genes: 1403312_._3_._peg_._829

13. D-glyceraldehyde-3-phosphate aldose-ketose-isomerase, EC 5.3.1.1
   Glyceraldehyde3-phosphate <=> Glycerone-phosphate  (cytosol)
   Genes: 1403312_._3_._peg_._566

14. Arbutin 6-phosphate glucohydrolase, EC 3.2.1.86
   H2O + Arbutin-6P => Quinol + beta-D-Glucose 6-phosphate  (cytosol)
   Genes: (1403312_._3_._peg_._1528 or 1403312_._3_._peg_._1608 or 1403312_._3_._peg_._1693 or 1403312_._3_._peg_._207 or 1403312_._3_._peg_._213 or 1403312_._3_._peg_._219) or (1403312_._3_._peg_._1528 or 1403312_._3_._peg_._1608 or 1403312_._3_._peg_._1693 or 1403312_._3_._peg_._207 or 1403312_._3_._peg_._213 or 1403312_._3_._peg_._219)

15. 2-Phospho-D-glycerate 2,3-phosphomutase, EC 5.4.2.1, 5.4.2.11, 5.4.2.12
   2-Phospho-D-glycerate <=> 3-Phosphoglycerate  (cytosol)
   Genes: 1403312_._3_._peg_._1540 or 1403312_._3_._peg_._187

16. Ethanol:NAD+ oxidoreductase, EC 1.1.1.1, 1.1.1.71
   NAD + Ethanol <=> NADH + H+ + Acetaldehyde  (cytosol)
   Genes: (1403312_._3_._peg_._1868 or 1403312_._3_._peg_._347) or (1403312_._3_._peg_._1868 or 1403312_._3_._peg_._347)

17. alpha-D-Glucose 1-phosphate 1,6-phosphomutase, EC 5.4.2.2, 5.4.2.5
   Glucose-1-phosphate <=> D-glucose-6-phosphate  (cytosol)
   Genes: 1403312_._3_._peg_._239 or 1403312_._3_._peg_._995

18. D-glucose 1-epimerase, EC 5.1.3.3
   D-Glucose <=> beta-D-Glucose  (cytosol)
   Genes: 1403312_._3_._peg_._553

Genes: 1403312_._3_._peg_._169, 1403312_._3_._peg_._595, 1403312_._3_._peg_._778, 1403312_._3_._peg_._1528, 1403312_._3_._peg_._1608, 1403312_._3_._peg_._1693, 1403312_._3_._peg_._207, 1403312_._3_._peg_._213, 1403312_._3_._peg_._219, 1403312_._3_._peg_._564, 1403312_._3_._peg_._623, 1403312_._3_._peg_._1076, 1403312_._3_._peg_._1602, 1403312_._3_._peg_._1815, 1403312_._3_._peg_._368, 1403312_._3_._peg_._566, 1403312_._3_._peg_._565, 1403312_._3_._peg_._1540, 1403312_._3_._peg_._187, 1403312_._3_._peg_._1868, 1403312_._3_._peg_._347, 1403312_._3_._peg_._829, 1403312_._3_._peg_._1088, 1403312_._3_._peg_._567, 1403312_._3_._peg_._239, 1403312_._3_._peg_._995, 1403312_._3_._peg_._553

Subsystem: Glycolysis / Gluconeogenesis